Tyrosine metabolism in Streptococcus sanguinis SK1059
Subsystem of AGORA2 Streptococcus sanguinis SK1059, a genome-scale metabolic model of Streptococcus sanguinis SK1059, version 2.01. It holds 7 reactions and 19 genes.

reaction | equation | compartment | EC | gene rule | PMID
3, 4-Dihydroxyphenylethyleneglycol:NAD+ Oxidoreductase | 3,4-Dihydroxymandelaldehyde + H+ + NADH <-> 3,4-Dihydroxyphenylethyleneglycol + NAD+ | cytosol | 1.1.1.1 | HMPREF9396_RS08620 or HMPREF9396_RS04570 or HMPREF9396_RS06445 or WP_002896393.1 or HMPREF9396_RS09265 | -
prephenate dehydrogenase | NAD+ + Prephenate -> 3-(4-hydroxyphenyl)pyruvate + CO2 + NADH | cytosol | 1.3.1.12 | 888823.3.378_15.peg | -
4-Hydroxyphenylpyruvate:oxygen oxidoreductase (decarboxylating) | 2 3-(4-hydroxyphenyl)pyruvate + O2 -> 2 4-hydroxyphenylacetate + 2 CO2 | cytosol | - | WP_002926731.1 or HMPREF9396_RS09640 | -
Tyrosine Transaminase | 2-Oxoglutarate + L-tyrosine <-> 3-(4-hydroxyphenyl)pyruvate + L-glutamate | cytosol | 2.6.1.1, 2.6.1.5, 2.6.1.57, 2.6.1.9 | 888823.3.1780_18.peg or 888823.3.398_20.peg or 888823.3.471_21.peg or 888823.3.517_21.peg | -
PrephenateNADP+ oxidoreductase(decarboxylating) | NADP+ + Prephenate -> 3-(4-hydroxyphenyl)pyruvate + CO2 + NADPH | cytosol | 1.3.1.13 | WP_002924219.1 or HMPREF9396_RS01860 | -
ATP:[protein]-L-tyrosine O-phosphotransferase (receptor-type) | ATP + H+ + Protein tyrosine <-> Protein Tyrosine Phosphate + ADP | cytosol | - | HMPREF9396_RS00665 or WP_002927417.1 or WP_002925709.1 or HMPREF9396_RS11560 | -
Catechol O-Methyltransferase | S-Adenosyl-L-methionine + Tyramine -> N-methyltyraminium + S-Adenosyl-L-homocysteine + H+ | cytosol | 2.1.1.6 | HMPREF9396_RS06680 | -